Cardiolipin Biosynthesis CL(12:0/i-13:0/i-18:0/i-19:0) (SMP0267869)

Organism: Mus musculus
Category: Metabolite Pathway / Metabolic

Description:
Cardiolipin (CL) is an important component of the inner mitochondrial membrane where it constitutes about 20% of the total lipid composition. It is essential for the optimal function of numerous enzymes that are involved in mitochondrial energy metabolism (Wikipedia). Cardiolipin biosynthesis occurs mainly in the mitochondria, but there also exists an alternative synthesis route for CDP-diacylglycerol that takes place in the endoplasmic reticulum. This second route may supplement this pathway. All membrane-localized enzymes are coloured dark green in the image. First, dihydroxyacetone phosphate (or glycerone phosphate) from glycolysis is used by the cytosolic enzyme glycerol-3-phosphate dehydrogenase [NAD(+)] to synthesize sn-glycerol 3-phosphate. Second, the mitochondrial outer membrane enzyme glycerol-3-phosphate acyltransferase esterifies an acyl-group to the sn-1 position of sn-glycerol 3-phosphate to form 1-acyl-sn-glycerol 3-phosphate (lysophosphatidic acid or LPA). Third, the enzyme 1-acyl-sn-glycerol-3-phosphate acyltransferase converts LPA into phosphatidic acid (PA or 1,2-diacyl-sn-glycerol 3-phosphate) by esterifying an acyl-group to the sn-2 position of the glycerol backbone. PA is then transferred to the inner mitochondrial membrane to continue cardiolipin synthesis. Fourth, magnesium-dependent phosphatidate cytidylyltransferase catalyzes the conversion of PA into CDP-diacylglycerol. Fifth, CDP-diacylglycerol--glycerol-3-phosphate 3-phosphatidyltransferase synthesizes phosphatidylglycerophosphate (PGP). Sixth, phosphatidylglycerophosphatase and protein-tyrosine phosphatase dephosphorylates PGP to form phosphatidylglycerol (PG). Last, cardiolipin synthase catalyzes the synthesis of cardiolipin by transferring a phosphatidyl group from a second CDP-diacylglycerol to PG. It requires a divalent metal cation cofactor.

Proteins:
Glycerol-3-phosphate dehydrogenase [NAD(+)], cytoplasmic (Gpd1, P13707); Glycerol-3-phosphate dehydrogenase [NAD(+)], cytoplasmic (Gpd1, Q5DTS5); 1-Acyl-sn-glycerol-3-phosphate acyltransferase epsilon (Agpat5, Q9D1E8); 1-acyl-sn-glycerol-3-phosphate acyltransferase epsilon (Agpat5, Q8CGN6); Phosphatidate cytidylyltransferase 2 (Cds2, Q99L43); Phosphatidate cytidylyltransferase 2 (Cds2, Q6NSU1); CDP-diacylglycerol--glycerol-3-phosphate 3-phosphatidyltransferase, mitochondrial (Pgs1, Q8BHF7); CDP-diacylglycerol--glycerol-3-phosphate 3-phosphatidyltransferase, mitochondrial (Pgs1, Q8R4R7); Phosphatidylglycerophosphatase and protein-tyrosine phosphatase 1 (Ptpmt1, Q66GT5); Phosphatidylglycerophosphatase and protein-tyrosine phosphatase 1 (Ptpmt1, Q9D622); Glycerol-3-phosphate acyltransferase; Cardiolipin synthase

Genes in the diagram:
Gpam, Crls1

Metabolites:
CDP-DG(i-18:0/i-19:0); Coenzyme A; Cytidine monophosphate; Cytidine triphosphate; Dihydroxyacetone phosphate; Glycerol 3-phosphate; Hydrogen Ion; Isotridecanoyl-CoA; Lauroyl-CoA; LysoPA(12:0/0:0); NAD; NADH; PG(16:0/16:0); Phosphate; Pyrophosphate; Water

Reactions among these elements:
1. Dihydroxyacetone phosphate + NADH => Glycerol 3-phosphate + NAD; catalysed by Glycerol-3-phosphate dehydrogenase [NAD(+)], cytoplasmic (Gpd1)
2. Lauroyl-CoA + Glycerol 3-phosphate => Coenzyme A + LysoPA(12:0/0:0); catalysed by Glycerol-3-phosphate acyltransferase (Gpam), glycerol-3-phosphate acyltransferase

References:
PMID 3027100, PMID 3755721, PMID 3015943, PMID 1721057, PMID 16682971, PMID 16141072